One subsystem of AGORA2 Enterococcus faecium 7330446 2, a genome-scale metabolic model of Enterococcus faecium 7330446 2, version 2.01: 4 reactions and 5 genes.

reaction | equation | compartment | EC | gene rule | PMID
Erythrose 4-phosphate dehydrogenase | D-Erythrose 4-phosphate + H2O + NAD+ ⇌ 4-Phospho-D-erythronate + 2 H+ + NADH | cytosol | 1.2.1.72 | 1157420.3.1549.peg or 1157420.3.2014.peg | -
Erythronate 4-phosphate (4per) dehydrogenase | 4-Phospho-D-erythronate + NAD+ ⇌ H+ + NADH + 2-Oxo-3-hydroxy-4-phosphobutanoate | cytosol | 1.1.1.290 | 1157420.3.489_4.peg or 1157420.3.705_4.peg | -
Pyridoxine biosynthesis glutamine amidotransferase | Glyceraldehyde 3-phosphate + L-glutamine + D-ribulose 5-phosphate(2-) → L-glutamate + 3 H2O + H+ + phosphate + Pyridoxal 5-phosphate | cytosol | 2.4.2.- | - | -
Pyridoxal Kinase | ATP + Pyridoxal → ADP + H+ + Pyridoxal 5-phosphate | cytosol | 2.7.1.35 | 1157420.3.1444_12.peg | -

Subsystem: Vitamin B6 metabolism